Fatty acid oxidation in Homo sapiens (part 7 of 7)
Subsystem of ecModel_batch (SysBioChalmers/EnzymeConstrained_humanModels), a genome-scale metabolic model of Homo sapiens. It holds 961 reactions and 56 genes.

824. Fatty Acid Beta Oxidation (C18:4->C16:3), Mitochondrial (No1) (FAOXC184C163mNo1)
   CoA [mitochondria] + H2O [mitochondria] + NAD+ [mitochondria] + 2,6,9,12-Octadecatetraenoyl Coenzyme A [mitochondria] + 1.8769e-05 prot_P40939 [extracellular] + 1.8769e-05 prot_P55084 [extracellular] → acetyl-CoA [mitochondria] + H+ [mitochondria] + NADH [mitochondria] + 4,7,10-Hexadecatrienoyl Coenzyme A [mitochondria]
   Genes: HADHA and HADHB

825. Fatty Acid Beta Oxidation (C22:6->C22:7), Mitochondrial (No1) (FAOXC226C227mNo1)
   (4Z,7Z,10Z,13Z,16Z,19Z)-docosahexaenoyl-CoA [mitochondria] + FAD [mitochondria] + 6.825e-06 prot_P49748 [extracellular] → FADH2 [mitochondria] + 2,4,7,10,13,16,19-Docosaheptenoyl Coenzyme A [mitochondria]
   Genes: ACADVL

826. Fatty Acid Beta Oxidation (C22:7->C22:6), Mitochondrial (No1) (FAOXC227C226mNo1)
   H+ [mitochondria] + NADPH [mitochondria] + 2,4,7,10,13,16,19-Docosaheptenoyl Coenzyme A [mitochondria] + 2.924e-05 prot_Q16698 [extracellular] → NADP+ [mitochondria] + 3,7,10,13,16,19-Docosahexenoyl Coenzyme A [mitochondria]
   Genes: DECR1

827. Isomerization (C22:6), Mitochondrial (No1) (FAOXC226mNo1)
   3,7,10,13,16,19-Docosahexenoyl Coenzyme A [mitochondria] + 1.0175e-05 prot_P42126 [extracellular] → 2,7,10,13,16,19-Docosahexenoyl Coenzyme A [mitochondria]
   Genes: ECI1

828. Fatty Acid Beta Oxidation (C22:6->C20:5), Mitochondrial (No1) (FAOXC226C205mNo1)
   CoA [mitochondria] + H2O [mitochondria] + NAD+ [mitochondria] + 2,7,10,13,16,19-Docosahexenoyl Coenzyme A [mitochondria] + 6.825e-06 prot_P49748 [extracellular] + 6.825e-06 prot_P40939 [extracellular] + 6.825e-06 prot_P55084 [extracellular] → acetyl-CoA [mitochondria] + H+ [mitochondria] + NADH [mitochondria] + 5,8,11,14,17-Eicosapentenoyl Coenzyme A [mitochondria]
   Genes: ACADVL and HADHA and HADHB

829. Fatty Acid Beta Oxidation (C20:5->C18:5), Mitochondrial (No1) (FAOXC205C185mNo1)
   CoA [mitochondria] + FAD [mitochondria] + H2O [mitochondria] + NAD+ [mitochondria] + 5,8,11,14,17-Eicosapentenoyl Coenzyme A [mitochondria] + 6.825e-06 prot_P49748 [extracellular] + 6.825e-06 prot_P40939 [extracellular] + 6.825e-06 prot_P55084 [extracellular] → acetyl-CoA [mitochondria] + FADH2 [mitochondria] + H+ [mitochondria] + NADH [mitochondria] + 3,6,9,12,15-Octadecapentenoyl Coenzyme A [mitochondria]
   Genes: ACADVL and HADHA and HADHB

830. Isomerization (C18:5), Mitochondrial (No1) (FAOXC185mNo1)
   3,6,9,12,15-Octadecapentenoyl Coenzyme A [mitochondria] + 1.0175e-05 prot_P42126 [extracellular] → 2,6,9,12,15-Octadecapentenoyl Coenzyme A [mitochondria]
   Genes: ECI1

831. Fatty Acid Beta Oxidation (C18:5->C16:4), Mitochondrial (No1) (FAOXC185C164mNo1)
   CoA [mitochondria] + H2O [mitochondria] + NAD+ [mitochondria] + 2,6,9,12,15-Octadecapentenoyl Coenzyme A [mitochondria] + 6.825e-06 prot_P49748 [extracellular] + 6.825e-06 prot_P40939 [extracellular] + 6.825e-06 prot_P55084 [extracellular] → acetyl-CoA [mitochondria] + H+ [mitochondria] + NADH [mitochondria] + 4,7,10,13-Hexadecatetraenoyl Coenzyme A [mitochondria]
   Genes: ACADVL and HADHA and HADHB

832. Hydrolysis of 5, 8, 11, 14, 17-Eicosapentenoylcoa to 5, 8, 11, 14, 17-Eicosapentenoic Acid (arm) (arm_5EIPENCm)
   H2O + 5,8,11,14,17-Eicosapentenoyl Coenzyme A → pmet_5EIPENCm  (mitochondria)
   Genes: ACOT7 or ACOT8 or ACOT13 or ACOT2

833. Hydrolysis of 5, 8, 11, 14, 17-Eicosapentenoylcoa to 5, 8, 11, 14, 17-Eicosapentenoic Acid (No1) (5EIPENCmNo1)
   8.4175e-07 prot_O00154 [extracellular] + pmet_5EIPENCm [mitochondria] → CoA [mitochondria] + H+ [mitochondria] + 5,8,11,14,17-Eicosapentenoic Acid [mitochondria]
   Genes: ACOT7

834. Hydrolysis of 5, 8, 11, 14, 17-Eicosapentenoylcoa to 5, 8, 11, 14, 17-Eicosapentenoic Acid (No2) (5EIPENCmNo2)
   1.5964e-07 prot_O14734 [extracellular] + pmet_5EIPENCm [mitochondria] → CoA [mitochondria] + H+ [mitochondria] + 5,8,11,14,17-Eicosapentenoic Acid [mitochondria]
   Genes: ACOT8

835. Hydrolysis of 5, 8, 11, 14, 17-Eicosapentenoylcoa to 5, 8, 11, 14, 17-Eicosapentenoic Acid (No3) (5EIPENCmNo3)
   1.5964e-07 prot_Q9NPJ3 [extracellular] + pmet_5EIPENCm [mitochondria] → CoA [mitochondria] + H+ [mitochondria] + 5,8,11,14,17-Eicosapentenoic Acid [mitochondria]
   Genes: ACOT13

836. Hydrolysis of 5, 8, 11, 14, 17-Eicosapentenoylcoa to 5, 8, 11, 14, 17-Eicosapentenoic Acid (No4) (5EIPENCmNo4)
   8.4175e-07 prot_P49753 [extracellular] + pmet_5EIPENCm [mitochondria] → CoA [mitochondria] + H+ [mitochondria] + 5,8,11,14,17-Eicosapentenoic Acid [mitochondria]
   Genes: ACOT2

837. Fatty Acid Omega Oxidation (C22->W-Ohc22), Endoplasmatic Reticulum (No1) (FAOXC22OHC22rNo1)
   behenic acid [endoplasmic reticulum] + NADPH [endoplasmic reticulum] + O2 [endoplasmic reticulum] + 0.0006065 prot_P78329 [extracellular] + 0.0006065 prot_Q08477 [extracellular] → H2O [endoplasmic reticulum] + NADP+ [endoplasmic reticulum] + W-Hydroxydocosanoicacid [endoplasmic reticulum]
   Genes: CYP4F2 and CYP4F3

838. Transport of W-Hydroxydocosanoic Acid by Diffusion (OMHDOCOSACTD)
   W-Hydroxydocosanoicacid [endoplasmic reticulum] → W-Hydroxydocosanoicacid [cytosol]

839. Transport of W-Hydroxydocosanoic Acid by Diffusion (reversible) (OMHDOCOSACTD_REV)
   W-Hydroxydocosanoicacid [cytosol] → W-Hydroxydocosanoicacid [endoplasmic reticulum]

840. Fatty Acid Omega Oxidation (W-Ohc22->C22Dc) (No1) (FAOXOHC22C22DCcNo1)
   H2O [cytosol] + 2 NAD+ [cytosol] + W-Hydroxydocosanoicacid [cytosol] + 0.00015873 prot_P11766 [extracellular] + 0.00015873 prot_P51648 [extracellular] → 2 H+ [cytosol] + 2 NADH [cytosol] + Docosanedioicacid [cytosol]
   Genes: ALDH3A2 and ADH5

841. Fatty Acid Beta Oxidation (C24:1->C22:1), Peroxisomal (No1) (FAOXC241C221xNo1)
   (15Z)-tetracosenoyl-CoA [peroxisome] + CoA [peroxisome] + H2O [peroxisome] + NAD+ [peroxisome] + O2 [peroxisome] + 1.5288e-07 prot_Q08426 [extracellular] + 1.5288e-07 prot_Q15067 [extracellular] + 1.5288e-07 prot_P09110 [extracellular] + 1.5288e-07 prot_P51659 [extracellular] → acetyl-CoA [peroxisome] + H+ [peroxisome] + H2O2 [peroxisome] + NADH [peroxisome] + 13-Docosenoyl Coenzyme A [peroxisome]
   Genes: ACAA1 and EHHADH and HSD17B4 and ACOX1

842. Fatty Acid Beta Oxidation (C22:1->C20:1), Peroxisomal (No1) (FAOXC221C201xNo1)
   CoA [peroxisome] + H2O [peroxisome] + NAD+ [peroxisome] + O2 [peroxisome] + 13-Docosenoyl Coenzyme A [peroxisome] + 1.5288e-07 prot_Q08426 [extracellular] + 1.5288e-07 prot_Q15067 [extracellular] + 1.5288e-07 prot_P09110 [extracellular] + 1.5288e-07 prot_P51659 [extracellular] → acetyl-CoA [peroxisome] + H+ [peroxisome] + H2O2 [peroxisome] + NADH [peroxisome] + 11-Eicosenoyl Coenzyme A [peroxisome]
   Genes: ACAA1 and EHHADH and HSD17B4 and ACOX1

843. Fatty Acid Beta Xoidation (C20:1->C18:1), Peroxisomal (No1) (FAOXC201C181xNo1)
   CoA [peroxisome] + H2O [peroxisome] + NAD+ [peroxisome] + O2 [peroxisome] + 11-Eicosenoyl Coenzyme A [peroxisome] + 1.5288e-07 prot_Q08426 [extracellular] + 1.5288e-07 prot_Q15067 [extracellular] + 1.5288e-07 prot_P09110 [extracellular] + 1.5288e-07 prot_P51659 [extracellular] → acetyl-CoA [peroxisome] + H+ [peroxisome] + H2O2 [peroxisome] + NADH [peroxisome] + 9-Octadecenoyl Coenzyme A [peroxisome]
   Genes: ACAA1 and EHHADH and HSD17B4 and ACOX1

844. Fatty Acid Beta Xoidation (C18:1->C16:1), Peroxisomal (No1) (FAOXC181C161xNo1)
   CoA [peroxisome] + H2O [peroxisome] + NAD+ [peroxisome] + O2 [peroxisome] + 9-Octadecenoyl Coenzyme A [peroxisome] + 1.5288e-07 prot_Q08426 [extracellular] + 1.5288e-07 prot_Q15067 [extracellular] + 1.5288e-07 prot_P09110 [extracellular] + 1.5288e-07 prot_P51659 [extracellular] → acetyl-CoA [peroxisome] + H+ [peroxisome] + H2O2 [peroxisome] + NADH [peroxisome] + 7-Hexadecenoyl Coenzyme A [peroxisome]
   Genes: ACAA1 and EHHADH and HSD17B4 and ACOX1

845. Fatty Acid Beta Xoidation (C16:1->C14:1), Peroxisomal (No1) (FAOXC161C141xNo1)
   CoA [peroxisome] + H2O [peroxisome] + NAD+ [peroxisome] + O2 [peroxisome] + 7-Hexadecenoyl Coenzyme A [peroxisome] + 1.5288e-07 prot_Q08426 [extracellular] + 1.5288e-07 prot_Q15067 [extracellular] + 1.5288e-07 prot_P09110 [extracellular] + 1.5288e-07 prot_P51659 [extracellular] → acetyl-CoA [peroxisome] + H+ [peroxisome] + H2O2 [peroxisome] + NADH [peroxisome] + 5-Tetradecenoyl Coenzyme A [peroxisome]
   Genes: ACAA1 and EHHADH and HSD17B4 and ACOX1

846. Fatty Acid Beta Xoidation (C14:1->C12:1), Peroxisomal (No1) (FAOXC141C121xNo1)
   CoA [peroxisome] + H2O [peroxisome] + NAD+ [peroxisome] + O2 [peroxisome] + 5-Tetradecenoyl Coenzyme A [peroxisome] + 1.5288e-07 prot_Q08426 [extracellular] + 1.5288e-07 prot_Q15067 [extracellular] + 1.5288e-07 prot_P09110 [extracellular] + 1.5288e-07 prot_P51659 [extracellular] → (3Z)-dodecenoyl-CoA [peroxisome] + acetyl-CoA [peroxisome] + H+ [peroxisome] + H2O2 [peroxisome] + NADH [peroxisome]
   Genes: ACAA1 and EHHADH and HSD17B4 and ACOX1

847. Fatty Acid Omega Oxidation (W-Ohc16->C16Dc) (No1) (FAOXOHC16C16DCcNo1)
   16-hydroxyhexadecanoic acid [cytosol] + H2O [cytosol] + 2 NAD+ [cytosol] + 0.00015873 prot_P11766 [extracellular] + 0.00015873 prot_P51648 [extracellular] → 2 H+ [cytosol] + 2 NADH [cytosol] + Hexadecanediocacid [cytosol]
   Genes: ALDH3A2 and ADH5

848. Transport of Hexadecanedioc Acid by Diffusion (HEXDIACtr)
   Hexadecanediocacid [cytosol] → Hexadecanediocacid [endoplasmic reticulum]

849. Transport of Hexadecanedioc Acid by Diffusion (reversible) (HEXDIACtr_REV)
   Hexadecanediocacid [endoplasmic reticulum] → Hexadecanediocacid [cytosol]

850. Fatty Acid Activation (C16Dc), Endoplasmatic Reticulum (No1) (FAOXC16DCrNo1)
   ATP [endoplasmic reticulum] + CoA [endoplasmic reticulum] + Hexadecanediocacid [endoplasmic reticulum] + 0.0095785 prot_Q9ULC5 [extracellular] → AMP [endoplasmic reticulum] + PPi [endoplasmic reticulum] + Hexadecanedioyl Coenzyme A [endoplasmic reticulum]
   Genes: ACSL5

851. Fatty Acid Beta Oxidation Trans (C18:2->C16:2), Mitochondrial (No1) (FAOXTC182TC162mNo1)
   (6Z,9Z)-octadecadienoyl-CoA [mitochondria] + CoA [mitochondria] + FAD [mitochondria] + H2O [mitochondria] + NAD+ [mitochondria] + 6.825e-06 prot_P49748 [extracellular] + 6.825e-06 prot_P40939 [extracellular] + 6.825e-06 prot_P55084 [extracellular] → acetyl-CoA [mitochondria] + FADH2 [mitochondria] + H+ [mitochondria] + NADH [mitochondria] + Trans7,10-Hexadecadienoyl Coenzyme A [mitochondria]
   Genes: ACADVL and HADHA and HADHB

852. Fatty Acid Beta Oxidation (C16:2->C16:2Oh), Mitochondrial (No1) (FAOXC162C162OHmNo1)
   FAD [mitochondria] + H2O [mitochondria] + Trans7,10-Hexadecadienoyl Coenzyme A [mitochondria] + 2.3837e-06 prot_P49748 [extracellular] + 2.3837e-06 prot_P40939 [extracellular] → FADH2 [mitochondria] + 3-Hydroxy Trans7,10-Hexadecadienoyl Coenzyme A [mitochondria]
   Genes: ACADVL and HADHA

853. Fatty Acid Beta Oxidation Trans (C16:2->C14:2), Mitochondrial (No1) (FAOXTC162TC142mNo1)
   CoA [mitochondria] + FAD [mitochondria] + H2O [mitochondria] + NAD+ [mitochondria] + Trans7,10-Hexadecadienoyl Coenzyme A [mitochondria] + 6.825e-06 prot_P49748 [extracellular] + 6.825e-06 prot_P40939 [extracellular] + 6.825e-06 prot_P55084 [extracellular] → acetyl-CoA [mitochondria] + FADH2 [mitochondria] + H+ [mitochondria] + NADH [mitochondria] + Trans5,8Tetradecadienoyl Coenzyme A [mitochondria]
   Genes: ACADVL and HADHA and HADHB

854. Fatty Acid Beta Oxidation (C14:2->C14:2Oh), Mitochondrial (No1) (FAOXC142C142OHmNo1)
   FAD [mitochondria] + H2O [mitochondria] + Trans5,8Tetradecadienoyl Coenzyme A [mitochondria] + 2.3837e-06 prot_P49748 [extracellular] + 2.3837e-06 prot_P40939 [extracellular] → FADH2 [mitochondria] + 3-Hydroxy Trans5,8Tetradecadienoyl Coenzyme A [mitochondria]
   Genes: ACADVL and HADHA

855. Fatty Acid Beta Oxidation Trans (C14:2->C12:2), Mitochondrial (No1) (FAOXTC142TC122mNo1)
   CoA [mitochondria] + FAD [mitochondria] + H2O [mitochondria] + NAD+ [mitochondria] + Trans5,8Tetradecadienoyl Coenzyme A [mitochondria] + 6.825e-06 prot_P49748 [extracellular] + 6.825e-06 prot_P40939 [extracellular] + 6.825e-06 prot_P55084 [extracellular] → acetyl-CoA [mitochondria] + FADH2 [mitochondria] + H+ [mitochondria] + NADH [mitochondria] + Trans3,6Dodecadienoyl Coenzyme A [mitochondria]
   Genes: ACADVL and HADHA and HADHB

856. Isomerization Trans (C12:2), Mitochondrial (No1) (FAOXTC122mNo1)
   Trans3,6Dodecadienoyl Coenzyme A [mitochondria] + 1.0175e-05 prot_P42126 [extracellular] → Trans2,6Dodecadienoyl Coenzyme A [mitochondria]
   Genes: ECI1

857. Fatty Acid Beta Oxidation Trans (C12:2->C10:1), Mitochondrial (No1) (FAOXTC122TC101mNo1)
   CoA [mitochondria] + H2O [mitochondria] + NAD+ [mitochondria] + Trans2,6Dodecadienoyl Coenzyme A [mitochondria] + 1.5288e-07 prot_P30084 [extracellular] + 1.5288e-07 prot_Q16836 [extracellular] + 1.5288e-07 prot_P42765 [extracellular] → acetyl-CoA [mitochondria] + H+ [mitochondria] + NADH [mitochondria] + Trans4Decenoyl Coenzyme A [mitochondria]
   Genes: ECHS1 and HADH and ACAA2

858. Fatty Acid Beta Oxidation Trans (C10:1->C10:2), Mitochondrial (No1) (FAOXTC101TC102mNo1)
   FAD [mitochondria] + Trans4Decenoyl Coenzyme A [mitochondria] + 1.4468e-05 prot_P11310 [extracellular] → FADH2 [mitochondria] + Cis2Trans4Decadienoyl Coenzyme A [mitochondria]
   Genes: ACADM

859. Fatty Acid Beta Oxidation Trans (C10:2->C10:1), Mitochondrial (No1) (FAOXTC102C101mNo1)
   H+ [mitochondria] + NADPH [mitochondria] + Cis2Trans4Decadienoyl Coenzyme A [mitochondria] + 2.924e-05 prot_Q16698 [extracellular] → NADP+ [mitochondria] + trans-3-decenoyl-CoA [mitochondria]
   Genes: DECR1

860. Hydrolysis of Trans7, 10-Hexadecadienoylcoa to 7Z, 10Z-Hexadecadienoic Acid (arm) (arm_THEXDDm)
   H2O + Trans7,10-Hexadecadienoyl Coenzyme A → pmet_THEXDDm  (mitochondria)
   Genes: ACOT7 or ACOT8 or ACOT13 or ACOT2

861. Hydrolysis of Trans7, 10-Hexadecadienoylcoa to 7Z, 10Z-Hexadecadienoic Acid (No1) (THEXDDmNo1)
   8.4175e-07 prot_O00154 [extracellular] + pmet_THEXDDm [mitochondria] → CoA [mitochondria] + H+ [mitochondria] + 7Z,10Z-Hexadecadienoic Acid [mitochondria]
   Genes: ACOT7

862. Hydrolysis of Trans7, 10-Hexadecadienoylcoa to 7Z, 10Z-Hexadecadienoic Acid (No2) (THEXDDmNo2)
   1.5964e-07 prot_O14734 [extracellular] + pmet_THEXDDm [mitochondria] → CoA [mitochondria] + H+ [mitochondria] + 7Z,10Z-Hexadecadienoic Acid [mitochondria]
   Genes: ACOT8

863. Hydrolysis of Trans7, 10-Hexadecadienoylcoa to 7Z, 10Z-Hexadecadienoic Acid (No3) (THEXDDmNo3)
   pmet_THEXDDm [mitochondria] + 1.5964e-07 prot_Q9NPJ3 [extracellular] → CoA [mitochondria] + H+ [mitochondria] + 7Z,10Z-Hexadecadienoic Acid [mitochondria]
   Genes: ACOT13

864. Hydrolysis of Trans7, 10-Hexadecadienoylcoa to 7Z, 10Z-Hexadecadienoic Acid (No4) (THEXDDmNo4)
   8.4175e-07 prot_P49753 [extracellular] + pmet_THEXDDm [mitochondria] → CoA [mitochondria] + H+ [mitochondria] + 7Z,10Z-Hexadecadienoic Acid [mitochondria]
   Genes: ACOT2

865. Uptake of Vaccenic Acid (arm) (arm_OCT11EFATP)
   ATP [cytosol] + cis-vaccenic acid [extracellular] + CoA [cytosol] → pmet_OCT11EFATP [cytosol]
   Genes: SLC27A1 or SLC27A4

866. Uptake of Vaccenic Acid (No1) (OCT11EFATPNo1)
   4.6296e-05 prot_Q6PCB7 [extracellular] + pmet_OCT11EFATP [cytosol] → AMP [cytosol] + PPi [cytosol] + 11-Octadecenoyl Coenzyme A [cytosol]
   Genes: SLC27A1

867. Uptake of Vaccenic Acid (No2) (OCT11EFATPNo2)
   4.6296e-05 prot_Q6P1M0 [extracellular] + pmet_OCT11EFATP [cytosol] → AMP [cytosol] + PPi [cytosol] + 11-Octadecenoyl Coenzyme A [cytosol]
   Genes: SLC27A4

868. Hydrolysis of Fatty Acyl Coenzyme A (14:1) (No1) (TTDCEAcNo1)
   H2O [cytosol] + Tetradecenoyl Coenzyme A (N-C14:1) [cytosol] + 8.4175e-07 prot_Q86TX2 [extracellular] → (9E)-tetradecenoic acid [cytosol] + CoA [cytosol] + H+ [cytosol]
   Genes: ACOT1

869. Dehydrogenation of Heptadecanoyl Coa (No1) (HPDECECOAmNo1)
   FAD [mitochondria] + heptadecanoyl-CoA [mitochondria] + 0.00012346 prot_P28330 [extracellular] → FADH2 [mitochondria] + Trans-Delta-2-Heptadecanoyl Coenzyme A [mitochondria]
   Genes: ACADL

870. Hydrolysis of Heptadecenoyl Coa (arm) (arm_HPDECEm)
   H2O + Trans-Delta-2-Heptadecanoyl Coenzyme A → pmet_HPDECEm  (mitochondria)
   Genes: ACOT7 or ACOT8 or ACOT13 or ACOT2

871. Hydrolysis of Heptadecenoyl Coa (No1) (HPDECEmNo1)
   8.4175e-07 prot_O00154 [extracellular] + pmet_HPDECEm [mitochondria] → CoA [mitochondria] + H+ [mitochondria] + Trans-Delta-2-Heptadecanoic Acid [mitochondria]
   Genes: ACOT7

872. Hydrolysis of Heptadecenoyl Coa (No2) (HPDECEmNo2)
   1.5964e-07 prot_O14734 [extracellular] + pmet_HPDECEm [mitochondria] → CoA [mitochondria] + H+ [mitochondria] + Trans-Delta-2-Heptadecanoic Acid [mitochondria]
   Genes: ACOT8

873. Hydrolysis of Heptadecenoyl Coa (No3) (HPDECEmNo3)
   1.5964e-07 prot_Q9NPJ3 [extracellular] + pmet_HPDECEm [mitochondria] → CoA [mitochondria] + H+ [mitochondria] + Trans-Delta-2-Heptadecanoic Acid [mitochondria]
   Genes: ACOT13

874. Hydrolysis of Heptadecenoyl Coa (No4) (HPDECEmNo4)
   8.4175e-07 prot_P49753 [extracellular] + pmet_HPDECEm [mitochondria] → CoA [mitochondria] + H+ [mitochondria] + Trans-Delta-2-Heptadecanoic Acid [mitochondria]
   Genes: ACOT2

875. Hydrolysis of Trans, Cis, Cis-2, 11, 14-Eicosatrienoyl Coenzyme A to Trans, Cis, Cis-2, 11, 14-Eicosatrienoic Acid (arm) (arm_EIC21114TRc)
   H2O + trans,cis,cis-2,11,14-eicosatrienoyl-CoA → pmet_EIC21114TRc  (cytosol)
   Genes: ACOT7 or ACOT13 or ACOT11 or ACOT1

876. Hydrolysis of Trans, Cis, Cis-2, 11, 14-Eicosatrienoyl Coenzyme A to Trans, Cis, Cis-2, 11, 14-Eicosatrienoic Acid (No1) (EIC21114TRcNo1)
   8.4175e-07 prot_O00154 [extracellular] + pmet_EIC21114TRc [cytosol] → CoA [cytosol] + H+ [cytosol] + Trans,Cis,Cis-2,11,14-Eicosatrienoic Acid [cytosol]
   Genes: ACOT7

877. Hydrolysis of Trans, Cis, Cis-2, 11, 14-Eicosatrienoyl Coenzyme A to Trans, Cis, Cis-2, 11, 14-Eicosatrienoic Acid (No2) (EIC21114TRcNo2)
   1.5964e-07 prot_Q9NPJ3 [extracellular] + pmet_EIC21114TRc [cytosol] → CoA [cytosol] + H+ [cytosol] + Trans,Cis,Cis-2,11,14-Eicosatrienoic Acid [cytosol]
   Genes: ACOT13

878. Hydrolysis of Trans, Cis, Cis-2, 11, 14-Eicosatrienoyl Coenzyme A to Trans, Cis, Cis-2, 11, 14-Eicosatrienoic Acid (No3) (EIC21114TRcNo3)
   pmet_EIC21114TRc [cytosol] + 1.5964e-07 prot_Q8WXI4 [extracellular] → CoA [cytosol] + H+ [cytosol] + Trans,Cis,Cis-2,11,14-Eicosatrienoic Acid [cytosol]
   Genes: ACOT11

879. Hydrolysis of Trans, Cis, Cis-2, 11, 14-Eicosatrienoyl Coenzyme A to Trans, Cis, Cis-2, 11, 14-Eicosatrienoic Acid (No4) (EIC21114TRcNo4)
   8.4175e-07 prot_Q86TX2 [extracellular] + pmet_EIC21114TRc [cytosol] → CoA [cytosol] + H+ [cytosol] + Trans,Cis,Cis-2,11,14-Eicosatrienoic Acid [cytosol]
   Genes: ACOT1

880. Transport into the Mitochondria (Carnitine) (ADRNCRNt)
   ocosatetraenoylcarnitine [cytosol] → ocosatetraenoylcarnitine [mitochondria]
   Genes: SLC25A20

881. Transport into the Mitochondria (Carnitine) (reversible) (ADRNCRNt_REV)
   ocosatetraenoylcarnitine [mitochondria] → ocosatetraenoylcarnitine [cytosol]
   Genes: SLC25A20

882. Transport into the Mitochondria (Carnitine) (ARACHCRNt)
   eicosanoylcarnitine [cytosol] → eicosanoylcarnitine [mitochondria]
   Genes: SLC25A20

883. Transport into the Mitochondria (Carnitine) (reversible) (ARACHCRNt_REV)
   eicosanoylcarnitine [mitochondria] → eicosanoylcarnitine [cytosol]
   Genes: SLC25A20

884. C160 Transport into the Mitochondria (C160CRNt)
   L-palmitoylcarnitine [cytosol] → L-palmitoylcarnitine [mitochondria]
   Genes: SLC25A20

885. C160 Transport into the Mitochondria (reversible) (C160CRNt_REV)
   L-palmitoylcarnitine [mitochondria] → L-palmitoylcarnitine [cytosol]
   Genes: SLC25A20

886. C161 Transport into the Mitochondria (C161CRNt), EC 2.3.1.21
   palmitoleoyl-carnitine [cytosol] → palmitoleoyl-carnitine [mitochondria]
   Genes: SLC25A20

887. C161 Transport into the Mitochondria (reversible) (C161CRNt_REV), EC 2.3.1.21
   palmitoleoyl-carnitine [mitochondria] → palmitoleoyl-carnitine [cytosol]
   Genes: SLC25A20

888. C180 Transport into the Mitochondria (C180CRNt)
   stearoylcarnitine [cytosol] → stearoylcarnitine [mitochondria]
   Genes: SLC25A20

889. C180 Transport into the Mitochondria (reversible) (C180CRNt_REV)
   stearoylcarnitine [mitochondria] → stearoylcarnitine [cytosol]
   Genes: SLC25A20

890. Arachidonic Acid Transport into the Mitochondria (C204CRNt)
   arachidonyl-carnitine [cytosol] → arachidonyl-carnitine [mitochondria]
   Genes: SLC25A20

891. Arachidonic Acid Transport into the Mitochondria (reversible) (C204CRNt_REV)
   arachidonyl-carnitine [mitochondria] → arachidonyl-carnitine [cytosol]
   Genes: SLC25A20

892. Transport into the Mitochondria (Carnitine) (CLPNDCRNt)
   (7Z,10Z,13Z,16Z,19Z)-docosapentaenoylcarnitine [cytosol] → (7Z,10Z,13Z,16Z,19Z)-docosapentaenoylcarnitine [mitochondria]
   Genes: SLC25A20

893. Transport into the Mitochondria (Carnitine) (reversible) (CLPNDCRNt_REV)
   (7Z,10Z,13Z,16Z,19Z)-docosapentaenoylcarnitine [mitochondria] → (7Z,10Z,13Z,16Z,19Z)-docosapentaenoylcarnitine [cytosol]
   Genes: SLC25A20

894. Transport into the Mitochondria (Carnitine) (DCSPTN1CRNt), EC 3.5.4.12
   (4Z,7Z,10Z,13Z,16Z)-docosapentaenoylcarnitine [cytosol] → (4Z,7Z,10Z,13Z,16Z)-docosapentaenoylcarnitine [mitochondria]
   Genes: SLC25A20

895. Transport into the Mitochondria (Carnitine) (reversible) (DCSPTN1CRNt_REV), EC 3.5.4.12
   (4Z,7Z,10Z,13Z,16Z)-docosapentaenoylcarnitine [mitochondria] → (4Z,7Z,10Z,13Z,16Z)-docosapentaenoylcarnitine [cytosol]
   Genes: SLC25A20

896. Transport into the Mitochondria (Carnitine) (DLNLCGCRNt)
   eicosatrienoylcarnitine [cytosol] → eicosatrienoylcarnitine [mitochondria]
   Genes: SLC25A20

897. Transport into the Mitochondria (Carnitine) (reversible) (DLNLCGCRNt_REV)
   eicosatrienoylcarnitine [mitochondria] → eicosatrienoylcarnitine [cytosol]
   Genes: SLC25A20

898. 4, 8 Dimethylnonanoyl Carnitine Transport, Mitochondrial (DMNONCRNt), EC 2.3.1.21
   4,8-dimethylnonanoylcarnitine [cytosol] → 4,8-dimethylnonanoylcarnitine [mitochondria]

899. 4, 8 Dimethylnonanoyl Carnitine Transport, Mitochondrial (reversible) (DMNONCRNt_REV), EC 2.3.1.21
   4,8-dimethylnonanoylcarnitine [mitochondria] → 4,8-dimethylnonanoylcarnitine [cytosol]

900. Transport of 8Z,11Z,14Z,17Z-Eicosatetraenoylcarnitine, Mitochondrial (EICOSTETCRNt)
   (8Z,11Z,14Z,17Z)-eicosatetraenoylcarnitine [cytosol] → (8Z,11Z,14Z,17Z)-eicosatetraenoylcarnitine [mitochondria]
   Genes: SLC25A20

901. Transport of 8Z,11Z,14Z,17Z-Eicosatetraenoylcarnitine, Mitochondrial (reversible) (EICOSTETCRNt_REV)
   (8Z,11Z,14Z,17Z)-eicosatetraenoylcarnitine [mitochondria] → (8Z,11Z,14Z,17Z)-eicosatetraenoylcarnitine [cytosol]
   Genes: SLC25A20

902. Electron Transfer Flavoprotein (ETF)
   FADH2 + Electron Transfer Flavoprotein Oxidized → FAD + Electron Transfer Flavoprotein Reduced  (mitochondria)
   Genes: ETFB and ETFA

903. Electron Transfer Flavoprotein-Ubiquinone Oxidoreductase (No1) (ETFQONo1)
   ubiquinone [mitochondria] + Electron Transfer Flavoprotein Reduced [mitochondria] + 3.4125e-06 prot_Q16134 [extracellular] → ubiquinol [mitochondria] + Electron Transfer Flavoprotein Oxidized [mitochondria]
   Genes: ETFDH

904. Heptadecanoate Transport into the Mitochondria (HPDCACRNt), EC 1.1.1.88
   heptadecanoylcarnitine [cytosol] → heptadecanoylcarnitine [mitochondria]
   Genes: SLC25A20

905. Heptadecanoate Transport into the Mitochondria (reversible) (HPDCACRNt_REV), EC 1.1.1.88
   heptadecanoylcarnitine [mitochondria] → heptadecanoylcarnitine [cytosol]
   Genes: SLC25A20

906. Transport into the Mitochondria (Carnitine) (LNELDCCRNt), EC 4.4.1.5
   (6Z,9Z)-octadecadienoylcarnitine [cytosol] → (6Z,9Z)-octadecadienoylcarnitine [mitochondria]
   Genes: SLC25A20

907. Transport into the Mitochondria (Carnitine) (reversible) (LNELDCCRNt_REV), EC 4.4.1.5
   (6Z,9Z)-octadecadienoylcarnitine [mitochondria] → (6Z,9Z)-octadecadienoylcarnitine [cytosol]
   Genes: SLC25A20

908. Transport into the Mitochondria (Carnitine) (LNLCCRNt)
   linoleic-carnitine [cytosol] → linoleic-carnitine [mitochondria]
   Genes: SLC25A20

909. Transport into the Mitochondria (Carnitine) (reversible) (LNLCCRNt_REV)
   linoleic-carnitine [mitochondria] → linoleic-carnitine [cytosol]
   Genes: SLC25A20

910. Transport into the Mitochondria (Carnitine) (LNLNCGCRNt)
   gamma-linolenoylcarnitine [cytosol] → gamma-linolenoylcarnitine [mitochondria]
   Genes: SLC25A20

911. Transport into the Mitochondria (Carnitine) (reversible) (LNLNCGCRNt_REV)
   gamma-linolenoylcarnitine [mitochondria] → gamma-linolenoylcarnitine [cytosol]
   Genes: SLC25A20

912. Transport into the Mitochondria from Cytosol (Carnitine) (PCRNtm)
   O-propanoylcarnitine [cytosol] → O-propanoylcarnitine [mitochondria]
   Genes: SLC25A20

913. Transport into the Mitochondria from Cytosol (Carnitine) (reversible) (PCRNtm_REV)
   O-propanoylcarnitine [mitochondria] → O-propanoylcarnitine [cytosol]
   Genes: SLC25A20

914. Pentadecanoate Transport into the Mitochondria (PTDCACRNt), EC 4.2.1.17
   pentadecanoylcarnitine [cytosol] → pentadecanoylcarnitine [mitochondria]
   Genes: SLC25A20

915. Pentadecanoate Transport into the Mitochondria (reversible) (PTDCACRNt_REV), EC 4.2.1.17
   pentadecanoylcarnitine [mitochondria] → pentadecanoylcarnitine [cytosol]
   Genes: SLC25A20

916. Transport into the Mitochondria (Carnitine) (STRDNCCRNt), EC 2.4.99.7
   (6Z,9Z,12Z,15Z)-octadecatetraenoylcarnitine [cytosol] → (6Z,9Z,12Z,15Z)-octadecatetraenoylcarnitine [mitochondria]
   Genes: SLC25A20

917. Transport into the Mitochondria (Carnitine) (reversible) (STRDNCCRNt_REV), EC 2.4.99.7
   (6Z,9Z,12Z,15Z)-octadecatetraenoylcarnitine [mitochondria] → (6Z,9Z,12Z,15Z)-octadecatetraenoylcarnitine [cytosol]
   Genes: SLC25A20

918. Transport into the Mitochondria (Carnitine) (TMNDNCCRNt), EC 1.11.1.7
   (5Z,8Z,11Z,14Z,17Z)-eicosapentaenoylcarnitine [cytosol] → (5Z,8Z,11Z,14Z,17Z)-eicosapentaenoylcarnitine [mitochondria]
   Genes: SLC25A20

919. Transport into the Mitochondria (Carnitine) (reversible) (TMNDNCCRNt_REV), EC 1.11.1.7
   (5Z,8Z,11Z,14Z,17Z)-eicosapentaenoylcarnitine [mitochondria] → (5Z,8Z,11Z,14Z,17Z)-eicosapentaenoylcarnitine [cytosol]
   Genes: SLC25A20

920. RE1516X (arm) (arm_RE1516X)
   FAD + linoleoyl-CoA → pmet_RE1516X  (peroxisome)
   Genes: ACOX3 or ACOX1

921. RE1516X (No1) (RE1516XNo1)
   12.8601 prot_O15254 [extracellular] + pmet_RE1516X [peroxisome] → FADH2 [peroxisome] + trans,cis,cis-2,9,12-octadecatrienoyl-CoA [peroxisome]
   Genes: ACOX3

922. RE1516X (reversible) (arm) (arm_RE1516X_REV)
   FADH2 + trans,cis,cis-2,9,12-octadecatrienoyl-CoA → pmet_RE1516X_REV  (peroxisome)
   Genes: ACOX3 or ACOX1

923. RE1516X (reversible) (No1) (RE1516X_REVNo1)
   12.8601 prot_O15254 [extracellular] + pmet_RE1516X_REV [peroxisome] → FAD [peroxisome] + linoleoyl-CoA [peroxisome]
   Genes: ACOX3

924. RE1516X (reversible) (No2) (RE1516X_REVNo2)
   12.8601 prot_Q15067 [extracellular] + pmet_RE1516X_REV [peroxisome] → FAD [peroxisome] + linoleoyl-CoA [peroxisome]
   Genes: ACOX1

925. RE1516X (No2) (RE1516XNo2)
   12.8601 prot_Q15067 [extracellular] + pmet_RE1516X [peroxisome] → FADH2 [peroxisome] + trans,cis,cis-2,9,12-octadecatrienoyl-CoA [peroxisome]
   Genes: ACOX1

926. RE1517X (arm) (arm_RE1517X)
   cis,cis-palmito-7,10-dienoyl-CoA + FAD → pmet_RE1517X  (peroxisome)
   Genes: ACOX3 or ACOX1

927. RE1517X (No1) (RE1517XNo1)
   12.8601 prot_O15254 [extracellular] + pmet_RE1517X [peroxisome] → FADH2 [peroxisome] + trans,cis,cis-2,7,10-hexadecatrienoyl-CoA [peroxisome]
   Genes: ACOX3

928. RE1517X (reversible) (arm) (arm_RE1517X_REV)
   FADH2 + trans,cis,cis-2,7,10-hexadecatrienoyl-CoA → pmet_RE1517X_REV  (peroxisome)
   Genes: ACOX3 or ACOX1

929. RE1517X (reversible) (No1) (RE1517X_REVNo1)
   12.8601 prot_O15254 [extracellular] + pmet_RE1517X_REV [peroxisome] → cis,cis-palmito-7,10-dienoyl-CoA [peroxisome] + FAD [peroxisome]
   Genes: ACOX3

930. RE1517X (reversible) (No2) (RE1517X_REVNo2)
   12.8601 prot_Q15067 [extracellular] + pmet_RE1517X_REV [peroxisome] → cis,cis-palmito-7,10-dienoyl-CoA [peroxisome] + FAD [peroxisome]
   Genes: ACOX1

931. RE1517X (No2) (RE1517XNo2)
   12.8601 prot_Q15067 [extracellular] + pmet_RE1517X [peroxisome] → FADH2 [peroxisome] + trans,cis,cis-2,7,10-hexadecatrienoyl-CoA [peroxisome]
   Genes: ACOX1

932. RE1518X (arm) (arm_RE1518X)
   cis,cis-myristo-5,8-dienoyl-CoA + FAD → pmet_RE1518X  (peroxisome)
   Genes: ACOX3 or ACOX1

933. RE1518X (No1) (RE1518XNo1)
   12.8601 prot_O15254 [extracellular] + pmet_RE1518X [peroxisome] → FADH2 [peroxisome] + trans-2-cis,cis-5,8-tetradecatrienoyl-CoA [peroxisome]
   Genes: ACOX3

934. RE1518X (reversible) (arm) (arm_RE1518X_REV)
   FADH2 + trans-2-cis,cis-5,8-tetradecatrienoyl-CoA → pmet_RE1518X_REV  (peroxisome)
   Genes: ACOX3 or ACOX1

935. RE1518X (reversible) (No1) (RE1518X_REVNo1)
   12.8601 prot_O15254 [extracellular] + pmet_RE1518X_REV [peroxisome] → cis,cis-myristo-5,8-dienoyl-CoA [peroxisome] + FAD [peroxisome]
   Genes: ACOX3

936. RE1518X (reversible) (No2) (RE1518X_REVNo2)
   12.8601 prot_Q15067 [extracellular] + pmet_RE1518X_REV [peroxisome] → cis,cis-myristo-5,8-dienoyl-CoA [peroxisome] + FAD [peroxisome]
   Genes: ACOX1

937. RE1518X (No2) (RE1518XNo2)
   12.8601 prot_Q15067 [extracellular] + pmet_RE1518X [peroxisome] → FADH2 [peroxisome] + trans-2-cis,cis-5,8-tetradecatrienoyl-CoA [peroxisome]
   Genes: ACOX1

938. Dodecenoyl Coenzyme A Isomerase (arm) (arm_RE1573X)
   cis,cis-3,6-dodecadienoyl-CoA → pmet_RE1573X  (peroxisome)
   Genes: EHHADH or ECI2

939. Dodecenoyl Coenzyme A Isomerase (No1) (RE1573XNo1)
   1.5288e-07 prot_Q08426 [extracellular] + pmet_RE1573X [peroxisome] → trans,cis-lauro-2,6-dienoyl-CoA [peroxisome]
   Genes: EHHADH

940. Dodecenoyl Coenzyme A Isomerase (reversible) (arm) (arm_RE1573X_REV)
   trans,cis-lauro-2,6-dienoyl-CoA → pmet_RE1573X_REV  (peroxisome)
   Genes: EHHADH or ECI2

941. Dodecenoyl Coenzyme A Isomerase (reversible) (No1) (RE1573X_REVNo1)
   1.5288e-07 prot_Q08426 [extracellular] + pmet_RE1573X_REV [peroxisome] → cis,cis-3,6-dodecadienoyl-CoA [peroxisome]
   Genes: EHHADH

942. Dodecenoyl Coenzyme A Isomerase (reversible) (No2) (RE1573X_REVNo2)
   1.0175e-05 prot_O75521 [extracellular] + pmet_RE1573X_REV [peroxisome] → cis,cis-3,6-dodecadienoyl-CoA [peroxisome]
   Genes: ECI2

943. Dodecenoyl Coenzyme A Isomerase (No2) (RE1573XNo2)
   1.0175e-05 prot_O75521 [extracellular] + pmet_RE1573X [peroxisome] → trans,cis-lauro-2,6-dienoyl-CoA [peroxisome]
   Genes: ECI2

944. RE2913X (arm) (arm_RE2913X)
   FAD + palmitoleoyl-CoA → pmet_RE2913X  (peroxisome)
   Genes: ACOX3 or ACOX1

945. RE2913X (No1) (RE2913XNo1)
   12.8601 prot_O15254 [extracellular] + pmet_RE2913X [peroxisome] → FADH2 [peroxisome] + trans,cis-hexadeca-2,9-dienoyl-CoA [peroxisome]
   Genes: ACOX3

946. RE2913X (reversible) (arm) (arm_RE2913X_REV)
   FADH2 + trans,cis-hexadeca-2,9-dienoyl-CoA → pmet_RE2913X_REV  (peroxisome)
   Genes: ACOX3 or ACOX1

947. RE2913X (reversible) (No1) (RE2913X_REVNo1)
   12.8601 prot_O15254 [extracellular] + pmet_RE2913X_REV [peroxisome] → FAD [peroxisome] + palmitoleoyl-CoA [peroxisome]
   Genes: ACOX3

948. RE2913X (reversible) (No2) (RE2913X_REVNo2)
   12.8601 prot_Q15067 [extracellular] + pmet_RE2913X_REV [peroxisome] → FAD [peroxisome] + palmitoleoyl-CoA [peroxisome]
   Genes: ACOX1

949. RE2913X (No2) (RE2913XNo2)
   12.8601 prot_Q15067 [extracellular] + pmet_RE2913X [peroxisome] → FADH2 [peroxisome] + trans,cis-hexadeca-2,9-dienoyl-CoA [peroxisome]
   Genes: ACOX1

950. RE2914X (arm) (arm_RE2914X)
   (7Z)-tetradecenoyl-CoA + FAD → pmet_RE2914X  (peroxisome)
   Genes: ACOX3 or ACOX1

951. RE2914X (No1) (RE2914XNo1)
   12.8601 prot_O15254 [extracellular] + pmet_RE2914X [peroxisome] → FADH2 [peroxisome] + trans,cis-myristo-2,7-dienoyl-CoA [peroxisome]
   Genes: ACOX3

952. RE2914X (reversible) (arm) (arm_RE2914X_REV)
   FADH2 + trans,cis-myristo-2,7-dienoyl-CoA → pmet_RE2914X_REV  (peroxisome)
   Genes: ACOX3 or ACOX1

953. RE2914X (reversible) (No1) (RE2914X_REVNo1)
   12.8601 prot_O15254 [extracellular] + pmet_RE2914X_REV [peroxisome] → (7Z)-tetradecenoyl-CoA [peroxisome] + FAD [peroxisome]
   Genes: ACOX3

954. RE2914X (reversible) (No2) (RE2914X_REVNo2)
   12.8601 prot_Q15067 [extracellular] + pmet_RE2914X_REV [peroxisome] → (7Z)-tetradecenoyl-CoA [peroxisome] + FAD [peroxisome]
   Genes: ACOX1

955. RE2914X (No2) (RE2914XNo2)
   12.8601 prot_Q15067 [extracellular] + pmet_RE2914X [peroxisome] → FADH2 [peroxisome] + trans,cis-myristo-2,7-dienoyl-CoA [peroxisome]
   Genes: ACOX1

956. Phytanoyl Coenzyme A Dioxygenase (No1) (RE3066XNo1)
   AKG [peroxisome] + O2 [peroxisome] + 3(S)-Phytanoyl Coenzyme A [peroxisome] + 9.8666 prot_O14832 [extracellular] → CO2 [peroxisome] + succinate [peroxisome] + 3(S)-2-Hydroxyphytanoyl Coenzyme A [peroxisome]
   Genes: PHYH

957. Phytanate- Coenzyme A Ligase (No1) (RE3075XNo1)
   ATP [peroxisome] + CoA [peroxisome] + phytanic acid [peroxisome] + 0.0095785 prot_O14975 [extracellular] → AMP [peroxisome] + PPi [peroxisome] + 3(S)-Phytanoyl Coenzyme A [peroxisome]
   Genes: SLC27A2

958. Phytanate- Coenzyme A Ligase (reversible) (No1) (RE3075X_REVNo1)
   AMP [peroxisome] + PPi [peroxisome] + 3(S)-Phytanoyl Coenzyme A [peroxisome] + 0.00023148 prot_O14975 [extracellular] → ATP [peroxisome] + CoA [peroxisome] + phytanic acid [peroxisome]
   Genes: SLC27A2

959. RE3147R (No1) (RE3147RNo1)
   (4Z,7Z,10Z,13Z,16Z,19Z)-docosahexaenoyl-CoA [endoplasmic reticulum] + 3 H+ [endoplasmic reticulum] + NADPH [endoplasmic reticulum] + 3.8052e-06 prot_Q9BW60 [extracellular] → (7Z,10Z,13Z,16Z)-docosatetraenoyl-CoA [endoplasmic reticulum] + NADP+ [endoplasmic reticulum]
   Genes: ELOVL1

960. RE3147R (reversible) (No1) (RE3147R_REVNo1)
   (7Z,10Z,13Z,16Z)-docosatetraenoyl-CoA [endoplasmic reticulum] + NADP+ [endoplasmic reticulum] + 1.4172e-07 prot_Q9BW60 [extracellular] → (4Z,7Z,10Z,13Z,16Z,19Z)-docosahexaenoyl-CoA [endoplasmic reticulum] + 3 H+ [endoplasmic reticulum] + NADPH [endoplasmic reticulum]
   Genes: ELOVL1

Boundary reactions, cytosol, closed by default: Tetradecadienoyl Coenzyme A.